One subsystem of Model Exported from COBRA Toolbox (emilpaulitz/PCM), a genome-scale metabolic model of an organism or community that the file does not name: 6 reactions and 2 genes.

reaction | equation | compartment | EC | gene rule | PMID
ATP:UDP phosphotransferase | Adenosine 5-triphosphate + Uridine diphosphate + 0.00284732 prot_G01365 => Adenosine 5-diphosphate + Uridine triphosphate | chloroplast | 2.7.4.6 | ATZin9_5G61400 | -
ATP:UMP phosphotransferase (reversible) | Adenosine 5-diphosphate + Uridine diphosphate + 1.17539 prot_Q9LSA9 => Adenosine 5-triphosphate + Uridine 5-phosphate | chloroplast | 2.7.4.14, 2.7.4.22 | At3g18680 | -
ATP:UMP phosphotransferase | Adenosine 5-triphosphate + Uridine 5-phosphate + 1.17539 prot_Q9LSA9 => Adenosine 5-diphosphate + Uridine diphosphate | chloroplast | 2.7.4.14, 2.7.4.22 | At3g18680 | -
ATP:CMP phosphotransferase (reversible) | Adenosine 5-diphosphate + CDP + 0.447453 prot_standard => Adenosine 5-triphosphate + Cytidine 5-monophosphate | chloroplast | 2.7.4.14, 2.7.4.25 | - | -
ATP:CMP phosphotransferase | Adenosine 5-triphosphate + Cytidine 5-monophosphate + 0.447453 prot_standard => Adenosine 5-diphosphate + CDP | chloroplast | 2.7.4.14, 2.7.4.25 | - | -
ATP:CDP phosphotransferase | Adenosine 5-triphosphate + CDP + 0.00284732 prot_G01365 => Adenosine 5-diphosphate + Cytidine triphosphate | chloroplast | 2.7.4.6 | ATZin9_5G61400 | -

Subsystem: MetaCyc:pyrimidine ribonucleotides interconversion